hydrogen to fumarate electron transfer in Bifidobacterium animalis
Subsystem of YL2 (AGStecher/OMM12-Resource), a genome-scale metabolic model of Bifidobacterium animalis. It holds 6 reactions and 1 gene.

1. fumarate reductase, EC 1.3.5.1
   Fumarate + Menaquinol 8 -> Succinate + Menaquinone 8  (cytosol)
   Genes: QQQ89984_1

2. fumarate reductase complex (i.e. FRD, involved in anaerobic respiration, repressed in aerobic respiration), EC 1.3.5.1
   Succinate + Ubiquinone-8 -> Fumarate + Ubiquinol-8  (cytosol)
   Genes: QQQ89984_1

3. fumarate reductase, EC 1.3.5.1
   Fumarate + 2-Demethylmenaquinol 8 -> Succinate + 2-Demethylmenaquinone 8  (cytosol)
   Genes: QQQ89984_1

4. Succinic dehydrogenase, EC 1.3.5.1
   Succinate + Ubiquinone-6 -> Fumarate + Ubiquinol-6  (cytosol)
   Genes: QQQ89984_1

5. succinate dehydrogenase (menaquinol 7:0 proton), EC 1.3.5.1
   Fumarate [cytosol] + mql7 [extracellular space] <-> Succinate [cytosol] + Menaquinone 7 [extracellular space]
   Genes: QQQ89984_1

6. succinate dehydrogenase (methylmenaquinol 7: 0proton), EC 1.3.5.1
   Fumarate [cytosol] + methymenaquinol 7 [extracellular space] -> Succinate [cytosol] + methylmenaquinone 7 [extracellular space]
   Genes: QQQ89984_1